Achromobacter xylosoxidans GCA_001957065.1 (cristalzucsd/Achromobacter_xylosoxidans): Glyoxylate Metabolism
Organism: Achromobacter xylosoxidans
5 reactions and 5 genes.
The model file names no subsystems; reactions are grouped by the subsystem or pathway that their identifiers have in BiGG, VMH, KEGG or MetaCyc, so a group may be only a fragment of its pathway.

1. Glycerate kinase, EC 2.7.1.31
   ATP + (R)-Glycerate => H+ + 3-Phospho-D-glycerate + ADP  (cytoplasm)
   Genes: G_OMG80968__46__1

2. Dehydroglycine Hydratase
   H+ + Dehydroglycine + H2O => Glyoxylate + Ammonium  (cytoplasm)
   Genes: G_OMG76661__46__1

3. Glycolate dehydrogenase (NAD), EC 1.1.1.79, 1.1.1.26, 1.1.1.29
   H+ + Glyoxylate + NADH => Glycolate + NAD+  (cytoplasm)
   Genes: G_OMG75640__46__1 or G_OMG76675__46__1

4. Glycolate dehydrogenase (NADP), EC 1.1.1.79
   H+ + Glyoxylate + NADPH => Glycolate + NADP+  (cytoplasm)
   Genes: G_OMG75640__46__1 or G_OMG76675__46__1

5. Glyoxalate carboligase, EC 4.1.1.47
   H+ + 2 Glyoxylate => 2-Hydroxy-3-oxopropanoate + CO2  (cytoplasm)
   Genes: G_OMG93791__46__1

Genes: G_OMG75640__46__1, G_OMG76675__46__1, G_OMG80968__46__1, G_OMG76661__46__1, G_OMG93791__46__1